Reactions with no subsystem in Microcystis aeruginosa PCC 9432 (part 3 of 3)
Subsystem of Microcystis_aeruginosa_PCC_9432_net_KBase_model (jackmeersman/ComputationalBiologyResearch), a genome-scale metabolic model of Microcystis aeruginosa PCC 9432. It holds 326 reactions and 304 genes.

219. alpha-D-Hexose 1-phosphate 1,6-phosphomutase (rxn02379_c0), EC 5.4.2.2
   alpha-D-Hexose 1-phosphate ⇌ alpha-D-Hexose 6-phosphate  (cytosol_0)
   Genes: kb|g.24951.CDS.3410

220. aldehyde dehydrogenase (aminoacetaldehyde, NAD) (rxn05735_c0)
   H2O + NAD + Aminoacetaldehyde → NADH + Glycine + 2 H+  (cytosol_0)
   Genes: kb|g.24951.CDS.4976

221. aminopeptidase (rxn12643_c0), EC 3.4.13.18
   H2O + Ala-Leu → L-Alanine + L-Leucine  (cytosol_0)
   Genes: ((kb|g.24951.CDS.272 or kb|g.24951.CDS.4654)) or ((kb|g.24951.CDS.4349))

222. 7,8-Dihydrobiopterin:NADP+ oxidoreductase (rxn02132_c0), EC 1.1.1.153
   NADP + 7,8-Dihydrobiopterin ⇌ NADPH + H+ + Sepiapterin  (cytosol_0)
   Genes: kb|g.24951.CDS.4772

223. Secondary_alcohol:NAD+ oxidoreductase (rxn05872_c0), EC 1.1.1.1
   NAD + Secondary alcohol ⇌ NADH + H+ + Ketone  (cytosol_0)
   Genes: kb|g.24951.CDS.3416 or kb|g.24951.CDS.2083

224. FACOAL170(anteiso) (rxn05251_c0), EC 6.2.1.3
   ATP + CoA + fa12 → PPi + AMP + fa12coa  (cytosol_0)
   Genes: kb|g.24951.CDS.340 or kb|g.24951.CDS.3385 or kb|g.24951.CDS.3497 or kb|g.24951.CDS.1482 or kb|g.24951.CDS.213 or kb|g.24951.CDS.1943 or kb|g.24951.CDS.518 or kb|g.24951.CDS.3408 or kb|g.24951.CDS.3078 or kb|g.24951.CDS.3655 or kb|g.24951.CDS.1832 or kb|g.24951.CDS.3731 or kb|g.24951.CDS.1173 or kb|g.24951.CDS.3490 or kb|g.24951.CDS.3832 or kb|g.24951.CDS.323 or kb|g.24951.CDS.265 or kb|g.24951.CDS.673 or kb|g.24951.CDS.1755 or kb|g.24951.CDS.409 or kb|g.24951.CDS.81

225. 2-octaprenyl-6-methoxyphenol hydroxylase (rxn12224_c0)
   O2 + 2-Octaprenyl-6-methoxyphenol → H2O + 2-Octaprenyl-6-methoxy-1,4-benzoquinone  (cytosol_0)
   Genes: kb|g.24951.CDS.2002

226. Protein biosynthesis (rxn13782_c0)
   → Protein biosynthesis  (cytosol_0)
   Genes: (kb|g.24951.CDS.2166) and (kb|g.24951.CDS.3097) and (kb|g.24951.CDS.1588) and (kb|g.24951.CDS.1801) and (kb|g.24951.CDS.198) and (kb|g.24951.CDS.4840) and (kb|g.24951.CDS.4202) and (kb|g.24951.CDS.1754) and (kb|g.24951.CDS.2873) and (kb|g.24951.CDS.5159) and (kb|g.24951.CDS.2570) and (kb|g.24951.CDS.1477) and (kb|g.24951.CDS.3711) and (kb|g.24951.CDS.3334) and (kb|g.24951.CDS.4155) and (kb|g.24951.CDS.1749) and (kb|g.24951.CDS.4932 or kb|g.24951.CDS.648) and (kb|g.24951.CDS.2165) and (kb|g.24951.CDS.2706) and (kb|g.24951.CDS.1330) and (kb|g.24951.CDS.3695) and (kb|g.24951.CDS.2827) and (kb|g.24951.CDS.1193) and (kb|g.24951.CDS.3913) and (kb|g.24951.CDS.2346) and (kb|g.24951.CDS.4477) and (kb|g.24951.CDS.1876) and (kb|g.24951.CDS.1157) and (kb|g.24951.CDS.1049) and (kb|g.24951.CDS.4903) and (kb|g.24951.CDS.2175) and (kb|g.24951.CDS.753) and (kb|g.24951.CDS.2218) and (kb|g.24951.CDS.1702) and (kb|g.24951.CDS.795) and (kb|g.24951.CDS.5022) and (kb|g.24951.CDS.1648) and (kb|g.24951.CDS.2606) and (kb|g.24951.CDS.2049) and (kb|g.24951.CDS.592) and (kb|g.24951.CDS.1390) and (kb|g.24951.CDS.1548) and (kb|g.24951.CDS.848) and (kb|g.24951.CDS.1145) and (kb|g.24951.CDS.1724) and (kb|g.24951.CDS.3435) and (kb|g.24951.CDS.4696) and (kb|g.24951.CDS.2013) and (kb|g.24951.CDS.1879) and (kb|g.24951.CDS.1398) and (kb|g.24951.CDS.735) and (kb|g.24951.CDS.2353) and (kb|g.24951.CDS.2872) and (kb|g.24951.CDS.2222) and (kb|g.24951.CDS.1490) and (kb|g.24951.CDS.1167) and (kb|g.24951.CDS.1093) and (kb|g.24951.CDS.928) and (kb|g.24951.CDS.1892) and (kb|g.24951.CDS.1956) and (kb|g.24951.CDS.3458) and (kb|g.24951.CDS.1776) and (kb|g.24951.CDS.1763) and (kb|g.24951.CDS.1202) and (kb|g.24951.CDS.4656) and (kb|g.24951.CDS.1690) and (kb|g.24951.CDS.4275) and (kb|g.24951.CDS.1560) and (kb|g.24951.CDS.1045) and (kb|g.24951.CDS.1881) and (kb|g.24951.CDS.2970) and (kb|g.24951.CDS.4136) and (kb|g.24951.CDS.1305)

227. L valine carboxy lyase 2 methylpropanamine forming (rxn01046_c0), EC 4.1.1.14
   H+ + L-Valine ⇌ CO2 + Isobutylamine  (cytosol_0)
   Genes: kb|g.24951.CDS.1647

228. iron (III) dicitrate transport via ABC system (rxn05557_c0)
   H2O [cytosol_0] + ATP [cytosol_0] + 2 Citrate [extracellular_0] + fe3 [extracellular_0] → ADP [cytosol_0] + Phosphate [cytosol_0] + H+ [cytosol_0] + 2 Citrate [cytosol_0] + fe3 [cytosol_0]
   Genes: kb|g.24951.CDS.3100

229. citrate hydroxymutase (rxn00973_c0), EC 4.2.1.3
   Citrate ⇌ Isocitrate  (cytosol_0)
   Genes: kb|g.24951.CDS.3604 or kb|g.24951.CDS.3174

230. glycerol-3-phosphate acyltransferase (C14:0) (rxn08547_c0), EC 2.3.1.15
   Glycerol-3-phosphate + Myristoyl-ACP → ACP + 1-tetradecanoyl-sn-glycerol 3-phosphate  (cytosol_0)
   Genes: (kb|g.24951.CDS.2565) and (kb|g.24951.CDS.4410)

231. Adenosine 3 5 bisphosphate 3 phosphohydrolase (rxn00137_c0), EC 3.1.3.7
   H2O + Adenosine 3-5-bisphosphate → Phosphate + AMP  (cytosol_0)
   Genes: kb|g.24951.CDS.3481

232. fatty-acid--CoA ligase (hexadecenoate), peroxisomal (rxn09450_c0)
   ATP + CoA + hexadecenoate → PPi + AMP + Hexadecenoyl-CoA  (cytosol_0)
   Genes: kb|g.24951.CDS.265 or kb|g.24951.CDS.673 or kb|g.24951.CDS.3832 or kb|g.24951.CDS.323 or kb|g.24951.CDS.409 or kb|g.24951.CDS.81 or kb|g.24951.CDS.1755 or kb|g.24951.CDS.3731 or kb|g.24951.CDS.1173 or kb|g.24951.CDS.3490 or kb|g.24951.CDS.3078 or kb|g.24951.CDS.3655 or kb|g.24951.CDS.518 or kb|g.24951.CDS.3408 or kb|g.24951.CDS.1832 or kb|g.24951.CDS.213 or kb|g.24951.CDS.1482 or kb|g.24951.CDS.340 or kb|g.24951.CDS.3497 or kb|g.24951.CDS.3385 or kb|g.24951.CDS.1943

233. UDPglucosamine 4-epimerase (rxn02737_c0), EC 5.1.3.16
   UDP-glucosamine ⇌ UDP-galactosamine  (cytosol_0)
   Genes: kb|g.24951.CDS.3487 or kb|g.24951.CDS.2336 or kb|g.24951.CDS.1538

234. 2-Acetolactate methylmutase (rxn02187_c0), EC 5.4.99.3
   ALCTT ⇌ 2-Oxo-3-hydroxyisovalerate  (cytosol_0)
   Genes: kb|g.24951.CDS.4012

235. glycerol-3-phosphate acyltransferase (C18:1) (rxn08552_c0), EC 2.3.1.15
   2 H+ + Glycerol-3-phosphate + Octadecenoyl-ACP → ACP + 1-octadec-11-enoyl-sn-glycerol 3-phosphate  (cytosol_0)
   Genes: (kb|g.24951.CDS.2565) and (kb|g.24951.CDS.4410)

236. 1-octadec-7-enoyl-sn-glycerol 3-phosphate O-acyltransferase (n-C18:1) (rxn08089_c0), EC 2.3.1.51
   H+ + Octadecenoyl-ACP + 1-octadec-11-enoyl-sn-glycerol 3-phosphate → ACP + 1,2-dioctadec-11-enoyl-sn-glycerol 3-phosphate  (cytosol_0)
   Genes: kb|g.24951.CDS.1796

237. isopentadecanoyl-lipoteichoic acid synthesis (n=24), linked, N-acetylglucosamine substituted (rxn10313_c0), EC 2.7.8.-
   24 UDP-N-acetylglucosamine + Isopentadecanoyllipoteichoic acid (n=24), linked, unsubstituted ⇌ 24 UDP + Isopentadecanoyllipoteichoic acid (n=24), linked, N-acetyl-D-glucosamine  (cytosol_0)
   Genes: kb|g.24951.CDS.2255 or kb|g.24951.CDS.4902

238. rxn04132 (rxn04132_c0)
   H2O + 5-Hydroxyisourate → CO2 + H+ + (R)-Allantoin  (cytosol_0)
   Genes: unknown gene

239. ATP:viomycin O-phosphotransferase (rxn02576_c0), EC 2.7.1.103
   ATP + Viomycin ⇌ ADP + H+ + O-Phosphoviomycin  (cytosol_0)
   Genes: kb|g.24951.CDS.247

240. D mannose 6 phosphate aldose ketose isomerase (rxn00559_c0), EC 5.3.1.8
   D-mannose-6-phosphate ⇌ D-fructose-6-phosphate  (cytosol_0)
   Genes: kb|g.24951.CDS.2636 or kb|g.24951.CDS.2040

241. ATP:D-fructose 6-phosphotransferase (rxn00547_c0), EC 2.7.1.1, 2.7.1.4
   ATP + D-Fructose ⇌ ADP + H+ + D-fructose-6-phosphate  (cytosol_0)
   Genes: kb|g.24951.CDS.741

242. D glucose 6 phosphate aldose ketose isomerase (rxn00558_c0), EC 5.3.1.9
   D-glucose-6-phosphate ⇌ D-fructose-6-phosphate  (cytosol_0)
   Genes: kb|g.24951.CDS.61

243. ATP:protein-L-histidine N(pi)-phosphotransferase (rxn06197_c0), EC 2.7.13.1
   ATP + Protein histidine ⇌ ADP + H+ + Protein N-pros-phosphohistidine  (cytosol_0)
   Genes: kb|g.24951.CDS.1707

244. isoheptadecanoyl-lipoteichoic acid synthesis (n=24), linked, N-acetylglucosamine substituted (rxn10310_c0), EC 2.7.8.-
   24 UDP-N-acetylglucosamine + Isoheptadecanoyllipoteichoic acid (n=24), linked, unsubstituted ⇌ 24 UDP + Isoheptadecanoyllipoteichoic acid (n=24), linked, N-acetyl-D-glucosamine  (cytosol_0)
   Genes: kb|g.24951.CDS.2255 or kb|g.24951.CDS.4902

245. FACOAL140(ISO) (rxn05247_c0), EC 6.2.1.3
   ATP + CoA + fa1 → PPi + AMP + fa1coa  (cytosol_0)
   Genes: kb|g.24951.CDS.213 or kb|g.24951.CDS.1482 or kb|g.24951.CDS.3385 or kb|g.24951.CDS.3497 or kb|g.24951.CDS.340 or kb|g.24951.CDS.1943 or kb|g.24951.CDS.3655 or kb|g.24951.CDS.3078 or kb|g.24951.CDS.3408 or kb|g.24951.CDS.518 or kb|g.24951.CDS.1832 or kb|g.24951.CDS.3731 or kb|g.24951.CDS.3490 or kb|g.24951.CDS.1173 or kb|g.24951.CDS.673 or kb|g.24951.CDS.265 or kb|g.24951.CDS.3832 or kb|g.24951.CDS.323 or kb|g.24951.CDS.81 or kb|g.24951.CDS.409 or kb|g.24951.CDS.1755

246. rxn06750 (rxn06750_c0), EC 2.4.99.8
   CMP-N-acetylneuraminate + GM2 ⇌ CMP + H+ + GD2  (cytosol_0)
   Genes: kb|g.24951.CDS.1622

247. rxn11599 (rxn11599_c0), EC 3.5.2.6
   H+ + Benzylpenicilloic acid ⇌ H2O + Penicillin G  (cytosol_0)
   Genes: kb|g.24951.CDS.2529

248. Glycolate oxidase (rxn08655_c0)
   Glycolate + Ubiquinone-8 ⇌ Glyoxalate + Ubiquinol-8  (cytosol_0)
   Genes: (kb|g.24951.CDS.681) and (kb|g.24951.CDS.652)

249. aldehyde dehydrogenase (glyoxylate, NAD) (rxn05734_c0)
   H2O + NAD + Glyoxalate ⇌ NADH + 2 H+ + Oxalate  (cytosol_0)
   Genes: kb|g.24951.CDS.4976

250. PPTT (rxn03892_c0), EC 2.5.1.-, 2.5.1.33
   Isopentenyldiphosphate + pendp → PPi + H+ + all-trans-Hexaprenyl diphosphate  (cytosol_0)
   Genes: ((kb|g.24951.CDS.1622)) or ((kb|g.24951.CDS.4451))

251. trans-hexaprenyltranstransferase (rxn03891_c0), EC 2.5.1.-, 2.5.1.30
   Isopentenyldiphosphate + all-trans-Hexaprenyl diphosphate → PPi + H+ + all-trans-Heptaprenyl diphosphate  (cytosol_0)
   Genes: ((kb|g.24951.CDS.1622)) or ((kb|g.24951.CDS.4451))

252. rxn12008 (rxn12008_c0), EC 2.5.1.-
   Isopentenyldiphosphate + all-trans-Heptaprenyl diphosphate → PPi + H+ + Farnesylfarnesylgeraniol  (cytosol_0)
   Genes: ((kb|g.24951.CDS.1622)) or ((kb|g.24951.CDS.4451))

253. E octaprenyl diphosphate isopentenyl diphosphate octaprenyltranstransferase (rxn05028_c0), EC 2.5.1.-, 2.5.1.84, 2.5.1.85
   Isopentenyldiphosphate + Farnesylfarnesylgeraniol → PPi + H+ + Solanesyl diphosphate  (cytosol_0)
   Genes: kb|g.24951.CDS.4451

254. glycerol-3-phosphate acyltransferase (C14:1) (rxn08548_c0), EC 2.3.1.15
   2 H+ + Glycerol-3-phosphate + Tetradecenoyl-ACP → ACP + 1-tetradec-7-enoyl-sn-glycerol 3-phosphate  (cytosol_0)
   Genes: (kb|g.24951.CDS.2565) and (kb|g.24951.CDS.4410)

255. 1-tetradec-7-enoyl-sn-glycerol 3-phosphate O-acyltransferase (n-C14:1) (rxn08085_c0), EC 2.3.1.51
   H+ + Tetradecenoyl-ACP + 1-tetradec-7-enoyl-sn-glycerol 3-phosphate → ACP + 1,2-ditetradec-7-enoyl-sn-glycerol 3-phosphate  (cytosol_0)
   Genes: kb|g.24951.CDS.1796

256. 4-methyl-trans-pent-2-enoyl-ACP:NAD+ oxidoreductase (A-specific) (rxn05445_c0), EC 1.3.1.0
   NADH + H+ + 4-methyl-trans-pent-2-enoyl-ACP → NAD + 4-methyl-pentanoyl-ACP  (cytosol_0)
   Genes: kb|g.24951.CDS.4893

257. 2 oxo acid carboxy lyase aldehyde forming (rxn05882_c0), EC 4.1.1.1
   H+ + 2-Oxo acid ⇌ CO2 + RCHO  (cytosol_0)
   Genes: kb|g.24951.CDS.333

258. 12-methyl-trans-tridec-2-enoyl-ACP:NAD+ oxidoreductase (A-specific) (rxn05449_c0), EC 1.3.1.0
   NADH + H+ + 12-methyl-trans-tridec-2-enoyl-ACP → NAD + 12-methyl-tridecanoyl-ACP  (cytosol_0)
   Genes: kb|g.24951.CDS.4893

259. [Protein]-L-serine epimerase (rxn06870_c0), EC 5.1.1.16
   Protein serine ⇌ [Protein]-D-serine  (cytosol_0)
   Genes: kb|g.24951.CDS.867

260. Glycerone phosphate phosphohydrolase (alkaline optimum) (rxn00743_c0), EC 3.1.3.1, 3.1.3.2
   H2O + Glycerone-phosphate → Phosphate + Glycerone  (cytosol_0)
   Genes: kb|g.24951.CDS.738 or kb|g.24951.CDS.2351 or kb|g.24951.CDS.2651 or kb|g.24951.CDS.1565 or kb|g.24951.CDS.2799 or kb|g.24951.CDS.2780 or kb|g.24951.CDS.1930 or kb|g.24951.CDS.4461

261. glycerol 3 phosphate acyl coa acyltransferase 16 0 (rxn10202_c0), EC 2.3.1.15
   H+ + Glycerol-3-phosphate + Palmitoyl-CoA → CoA + 1-hexadecanoyl-sn-glycerol 3-phosphate  (cytosol_0)
   Genes: (kb|g.24951.CDS.2565) and (kb|g.24951.CDS.4410)

262. 1-hexadecanoyl-sn-glycerol 3-phosphate O-acyltransferase (n-C16:0) (rxn08086_c0), EC 2.3.1.51
   H+ + Palmitoyl-ACP + 1-hexadecanoyl-sn-glycerol 3-phosphate → ACP + 1,2-dihexadecanoyl-sn-glycerol 3-phosphate  (cytosol_0)
   Genes: kb|g.24951.CDS.1796

263. palmitoyl-1-acylglycerol-3-phosphate O-acyltransferase (rxn10211_c0), EC 2.3.1.51
   Palmitoyl-CoA + 1-hexadecanoyl-sn-glycerol 3-phosphate → CoA + 1,2-dihexadecanoyl-sn-glycerol 3-phosphate  (cytosol_0)
   Genes: kb|g.24951.CDS.1796

264. 4a-hydroxytetrahydrobiopterin hydro-lyase (rxn03236_c0), EC 4.2.1.96
   4a-Hydroxytetrahydrobiopterin ⇌ H2O + Dihydrobiopterin  (cytosol_0)
   Genes: kb|g.24951.CDS.3322 or kb|g.24951.CDS.2482

265. FACOAL170(ISO) (rxn05252_c0), EC 6.2.1.3
   ATP + CoA + fa11 → PPi + AMP + fa11coa  (cytosol_0)
   Genes: kb|g.24951.CDS.3832 or kb|g.24951.CDS.323 or kb|g.24951.CDS.673 or kb|g.24951.CDS.265 or kb|g.24951.CDS.1755 or kb|g.24951.CDS.409 or kb|g.24951.CDS.81 or kb|g.24951.CDS.3731 or kb|g.24951.CDS.3490 or kb|g.24951.CDS.1173 or kb|g.24951.CDS.3408 or kb|g.24951.CDS.518 or kb|g.24951.CDS.3655 or kb|g.24951.CDS.3078 or kb|g.24951.CDS.1832 or kb|g.24951.CDS.3497 or kb|g.24951.CDS.3385 or kb|g.24951.CDS.340 or kb|g.24951.CDS.213 or kb|g.24951.CDS.1482 or kb|g.24951.CDS.1943

266. cyclic 2,3-diphosphoglycerate synthase (rxn02362_c0), EC 4.6.1.-
   ATP + DPG ⇌ ADP + Phosphate + H+ + cDPG  (cytosol_0)
   Genes: kb|g.24951.CDS.4059

267. CMP N acetylneuraminate alpha N acetylneuraminyl 2 3 beta D galactoside alpha 2 8 N acetylneuraminyltransferase (rxn06728_c0), EC 2.4.99.8
   CMP-N-acetylneuraminate + alpha-N-Acetylneuraminyl-2,3-beta-D-galactosyl-R ⇌ CMP + H+ + alpha-N-Acetylneuraminyl-2,8-alpha-N-acetylneuraminyl-2,3-beta-D- galactosyl-R  (cytosol_0)
   Genes: kb|g.24951.CDS.1622

268. Acetyl-CoA:chloramphenicol O3-acetyltransferase (rxn02199_c0), EC 2.3.1.28
   Acetyl-CoA + Chloramphenicol ⇌ CoA + Chloramphenicol 3-acetate  (cytosol_0)
   Genes: kb|g.24951.CDS.1028

269. S-Methyl-3-phospho-1-thio-D-glycerate phosphohydrolase (rxn03002_c0), EC 3.1.3.14
   H2O + S-Methyl-3-phospho-1-thio-D-glycerate ⇌ Phosphate + H+ + S-Methyl-1-thio-D-glycerate  (cytosol_0)
   Genes: kb|g.24951.CDS.5030

270. Lysolecithin 2,3-acylmutase (rxn02391_c0), EC 5.4.1.1
   3-Lysolecithin ⇌ 2-Lysolecithin  (cytosol_0)
   Genes: kb|g.24951.CDS.4441 or kb|g.24951.CDS.4759 or kb|g.24951.CDS.4449 or kb|g.24951.CDS.1812 or kb|g.24951.CDS.2066

271. stearoyl-lipoteichoic acid synthesis (n=24), linked, N-acetylglucosamine substituted (rxn10309_c0), EC 2.7.8.-
   24 UDP-N-acetylglucosamine + Stearoyllipoteichoic acid (n=24), linked, unsubstituted ⇌ 24 UDP + Stearoyllipoteichoic acid (n=24), linked, N-acetyl-D-glucosamine  (cytosol_0)
   Genes: kb|g.24951.CDS.2255 or kb|g.24951.CDS.4902

272. FACOAL150(ISO) (rxn05249_c0), EC 6.2.1.3
   ATP + CoA + fa3 → PPi + AMP + fa3coa  (cytosol_0)
   Genes: kb|g.24951.CDS.265 or kb|g.24951.CDS.673 or kb|g.24951.CDS.323 or kb|g.24951.CDS.3832 or kb|g.24951.CDS.81 or kb|g.24951.CDS.409 or kb|g.24951.CDS.1755 or kb|g.24951.CDS.3731 or kb|g.24951.CDS.1173 or kb|g.24951.CDS.3490 or kb|g.24951.CDS.3078 or kb|g.24951.CDS.3655 or kb|g.24951.CDS.518 or kb|g.24951.CDS.3408 or kb|g.24951.CDS.1832 or kb|g.24951.CDS.1482 or kb|g.24951.CDS.213 or kb|g.24951.CDS.340 or kb|g.24951.CDS.3497 or kb|g.24951.CDS.3385 or kb|g.24951.CDS.1943

273. Dihydrolipoamide:NAD+ oxidoreductase (rxn01241_c0), EC 1.8.1.4
   NAD + Dihydrolipoamide ⇌ NADH + H+ + Lipoamide  (cytosol_0)
   Genes: ((kb|g.24951.CDS.5190)) or ((kb|g.24951.CDS.5190))

274. glycerol-3-phosphate acyltransferase (C16:1) (rxn08550_c0), EC 2.3.1.15
   2 H+ + Glycerol-3-phosphate + Hexadecenoyl-ACP → ACP + 1-hexadec-9-enoyl-sn-glycerol 3-phosphate  (cytosol_0)
   Genes: (kb|g.24951.CDS.4410) and (kb|g.24951.CDS.2565)

275. 1-hexadec-7-enoyl-sn-glycerol 3-phosphate O-acyltransferase (n-C16:1) (rxn08087_c0), EC 2.3.1.51
   H+ + Hexadecenoyl-ACP + 1-hexadec-9-enoyl-sn-glycerol 3-phosphate → ACP + 1,2-dihexadec-9-enoyl-sn-glycerol 3-phosphate  (cytosol_0)
   Genes: kb|g.24951.CDS.1796

276. CDP-diacylglycerol synthetase (n-C16:1) (rxn08310_c0), EC 2.7.7.41
   CTP + 1,2-dihexadec-9-enoyl-sn-glycerol 3-phosphate ⇌ PPi + H+ + CDP-1,2-dihexadec-9-enoylglycerol  (cytosol_0)
   Genes: kb|g.24951.CDS.1100

277. Phosphatidylglycerol synthase (n-C16:1) (rxn09112_c0), EC 2.7.8.5
   Glycerol-3-phosphate + CDP-1,2-dihexadec-9-enoylglycerol ⇌ CMP + Phosphatidylglycerophosphate dihexadec-9-enoyl  (cytosol_0)
   Genes: kb|g.24951.CDS.4881

278. diacylglycerol kinase (n-C16:1) (rxn08298_c0), EC 2.7.1.107
   ATP + 1,2-Diacyl-sn-glycerol dihexadec-9-enoyl ⇌ ADP + 1,2-dihexadec-9-enoyl-sn-glycerol 3-phosphate  (cytosol_0)
   Genes: kb|g.24951.CDS.247

279. UDPgalactose D galactosyl 1 4 beta D glucosyl R beta 1 3 galactosyltransferase (rxn06690_c0), EC 2.4.1.179
   UDP-galactose + D-Galactosyl-1,4-beta-D-glucosyl-R ⇌ UDP + D-Galactosyl-1,3-beta-D-galactosyl-1,4-beta-D-glucosyl-R  (cytosol_0)
   Genes: kb|g.24951.CDS.4194 or kb|g.24951.CDS.1683

280. isohexadecanoyl-lipoteichoic acid synthesis (n=24), linked, N-acetylglucosamine substituted (rxn10315_c0), EC 2.7.8.-
   24 UDP-N-acetylglucosamine + Isohexadecanoyllipoteichoic acid (n=24), linked, unsubstituted ⇌ 24 UDP + Isohexadecanoyllipoteichoic acid (n=24), linked, N-acetyl-D-glucosamine  (cytosol_0)
   Genes: kb|g.24951.CDS.2255 or kb|g.24951.CDS.4902

281. glycerol-3-phosphate acyltransferase (C16:0) (rxn08549_c0), EC 2.3.1.15
   2 H+ + Glycerol-3-phosphate + Palmitoyl-ACP → ACP + 1-hexadecanoyl-sn-glycerol 3-phosphate  (cytosol_0)
   Genes: (kb|g.24951.CDS.2565) and (kb|g.24951.CDS.4410)

282. 8-methyl-trans-non-2-enoyl-ACP:NAD+ oxidoreductase (A-specific) (rxn05447_c0), EC 1.3.1.0
   NADH + H+ + 8-methyl-trans-non-2-enoyl-ACP → NAD + 8-methyl-nonanoyl-ACP  (cytosol_0)
   Genes: kb|g.24951.CDS.4893

283. Undecaprenyl-diphospho-N-acetylmuramoyl-(N-acetylglucosamine)- (rxn03409_c0), EC 6.3.1.2
   ATP + NH3 + Undecaprenyl-diphospho-N-acetylmuramoyl--N-acetylglucosamine-L-ala-D-glu-meso-2-6-diaminopimeloyl-D-ala-D-ala → ADP + Phosphate + H+ + Undecaprenyl-diphospho-N-acetylmuramoyl-(N-acetylglucosamine)-L-alanyl-D-glutaminyl-meso-2,6-diaminopimeloyl-D-alanyl-D-alanine  (cytosol_0)
   Genes: kb|g.24951.CDS.5167

284. adenylate kinase (Inorganic triphosphate) (rxn10052_c0)
   AMP + Triphosphate ⇌ ADP + PPi  (cytosol_0)
   Genes: kb|g.24951.CDS.1478

285. rxn04133 (rxn04133_c0)
   H2O + 5-Hydroxyisourate → CO2 + H+ + Allantoin  (cytosol_0)
   Genes: unknown gene

286. myristoyl-lipoteichoic acid synthesis (n=24), linked, N-acetylglucosamine substituted (rxn10308_c0), EC 2.7.8.-
   24 UDP-N-acetylglucosamine + Myristoyllipoteichoic acid (n=24), linked, unsubstituted ⇌ 24 UDP + Myristoyllipoteichoic acid (n=24), linked, N-acetyl-D-glucosamine  (cytosol_0)
   Genes: kb|g.24951.CDS.2255 or kb|g.24951.CDS.4902

287. Cobalt precorrin 2 C20 methyltransferase (rxn04046_c0), EC 2.1.1.151
   S-Adenosyl-L-methionine + 2 H+ + Cobalt-precorrin 2 ⇌ S-Adenosyl-homocysteine + Cobalt-precorrin 3  (cytosol_0)
   Genes: kb|g.24951.CDS.3360

288. trans-Octodec-2-enoyl-ACP:NAD+ oxidoreductase (A-specific) (rxn05464_c0), EC 1.3.1.0
   NADH + H+ + trans-Octodec-2-enoyl-ACP → NAD + Octodecanoyl-ACP  (cytosol_0)
   Genes: kb|g.24951.CDS.4893

289. 2-Methylpropanoyl-CoA:oxygen 2,3-oxidoreductase (rxn01923_c0), EC 1.3.99.2
   O2 + 2 Isobutyryl-CoA → 2 H2O + 2 Methacrylyl-CoA  (cytosol_0)
   Genes: kb|g.24951.CDS.2244 or kb|g.24951.CDS.1124 or kb|g.24951.CDS.1995

290. rxn06759 (rxn06759_c0), EC 2.4.99.8
   CMP-N-acetylneuraminate + GM1 ⇌ CMP + H+ + GD1b  (cytosol_0)
   Genes: kb|g.24951.CDS.1622

291. isotetradecanoyl-lipoteichoic acid synthesis (n=24), linked, N-acetylglucosamine substituted (rxn10312_c0), EC 2.7.8.-
   24 UDP-N-acetylglucosamine + Isotetradecanoyllipoteichoic acid (n=24), linked, unsubstituted ⇌ 24 UDP + Isotetradecanoyllipoteichoic acid (n=24), linked, N-acetyl-D-glucosamine  (cytosol_0)
   Genes: kb|g.24951.CDS.4902 or kb|g.24951.CDS.2255

292. fatty-acid--CoA ligase (octadecenoate) (rxn09448_c0)
   ATP + CoA + octadecenoate → PPi + AMP + Octadecenoyl-CoA  (cytosol_0)
   Genes: kb|g.24951.CDS.1943 or kb|g.24951.CDS.340 or kb|g.24951.CDS.3497 or kb|g.24951.CDS.3385 or kb|g.24951.CDS.213 or kb|g.24951.CDS.1482 or kb|g.24951.CDS.1832 or kb|g.24951.CDS.518 or kb|g.24951.CDS.3408 or kb|g.24951.CDS.3078 or kb|g.24951.CDS.3655 or kb|g.24951.CDS.1173 or kb|g.24951.CDS.3490 or kb|g.24951.CDS.3731 or kb|g.24951.CDS.1755 or kb|g.24951.CDS.81 or kb|g.24951.CDS.409 or kb|g.24951.CDS.3832 or kb|g.24951.CDS.323 or kb|g.24951.CDS.265 or kb|g.24951.CDS.673

293. 2 dehydropantoate formaldehyde lyase 3 methyl 2 oxobutanoate forming (rxn00905_c0), EC 2.1.2.11, 4.1.2.12
   2-Dehydropantoate ⇌ Formaldehyde + 3-Methyl-2-oxobutanoate  (cytosol_0)
   Genes: kb|g.24951.CDS.1020

294. formaldehyde:NAD+ oxidoreductase (mycothiol-formylating) (rxn03618_c0), EC 1.2.1.-, 1.2.1.66
   NAD + Formaldehyde + Mycothiol ⇌ NADH + H+ + S-Formylmycothiol  (cytosol_0)
   Genes: kb|g.24951.CDS.447

295. Amylomaltase (maltohexaose) (rxn08129_c0), EC 2.4.1.25
   Maltose + Maltohexaose ⇌ D-Glucose + Maltoheptaose  (cytosol_0)
   Genes: kb|g.24951.CDS.3533

296. D glucose aldose ketose isomerase (rxn00223_c0), EC 5.3.1.5
   D-Glucose ⇌ D-Fructose  (cytosol_0)
   Genes: kb|g.24951.CDS.61

297. 4-(phosphonooxy)threonine:NAD oxidoreductase (rxn11663_c0), EC 1.1.1.262
   NAD + 4-(Phosphonooxy)-threonine ⇌ NADH + CO2 + 3-Amino-2-oxopropyl phosphate  (cytosol_0)
   Genes: kb|g.24951.CDS.2742

298. LPS heptose kinase I (LPS core synthesis) (rxn08708_c0)
   heptosyl-heptosyl-kdo2-lipidA + ATP → 4 H+ + ADP + phospho-heptosyl-heptosyl-kdo2-lipidA  (cytosol_0)
   Genes: unknown gene

299. heptosyltransferase III (LPS core synthesis) (rxn08712_c0)
   phospho-heptosyl-heptosyl-kdo2-lipidA + ADP-L-glycero-D-manno-heptose → ADP + heptosyl-phospho-heptosyl-heptosyl-kdo2-lipidA  (cytosol_0)
   Genes: unknown gene

300. LPS heptose kinase II (LPS core synthesis) (rxn08709_c0)
   ATP + heptosyl-phospho-heptosyl-heptosyl-kdo2-lipidA → ADP + phospho-heptosyl-phospho-heptosyl-heptosyl-kdo2-lipidA + H+  (cytosol_0)
   Genes: unknown gene

301. 3-deoxy-D-manno-octulosonic acid transferase III (LPS core biosynthesis) (rxn08954_c0)
   CMP-KDO + phospho-heptosyl-phospho-heptosyl-heptosyl-kdo2-lipidA → kdo-phospho-heptosyl-phospho-heptosyl-heptosyl-kdo2-lipidA + H+ + CMP  (cytosol_0)
   Genes: unknown gene

302. rhamnosyltransferase I (LPS core biosynthesis) (rxn09225_c0)
   4 H+ + kdo-phospho-heptosyl-phospho-heptosyl-heptosyl-kdo2-lipidA + dTDP-rhamnose → dTDP + inner core oligosaccharide lipid A  (cytosol_0)
   Genes: unknown gene

303. glucosyltransferase I (LPS core synthesis) (rxn08618_c0)
   UDP-glucose + inner core oligosaccharide lipid A → 4 H+ + UDP + glucosyl-inner core oligosaccharide lipid A  (cytosol_0)
   Genes: unknown gene

304. galactosyltransferase I (LPS core synthesis) (rxn08583_c0)
   glucosyl-inner core oligosaccharide lipid A + UDP-glucose → UDP + galactosyl-glucosyl-inner core oligosaccharide lipid A  (cytosol_0)
   Genes: unknown gene

305. glucosyltransferase II (LPS core synthesis) (rxn08619_c0)
   galactosyl-glucosyl-inner core oligosaccharide lipid A + UDP-glucose → UDP + glucosyl-galactosyl-glucosyl-inner core oligosaccharide lipid A  (cytosol_0)
   Genes: unknown gene

306. glucosyltransferase III (LPS core synthesis) (rxn08620_c0)
   UDP-glucose + glucosyl-galactosyl-glucosyl-inner core oligosaccharide lipid A → glucosyl-glucosyl-galactosyl-glucosyl-inner core oligosaccharide lipid A + UDP  (cytosol_0)
   Genes: unknown gene

307. heptosyltransferase IV (LPS core synthesis) (rxn08713_c0)
   glucosyl-glucosyl-galactosyl-glucosyl-inner core oligosaccharide lipid A + ADP-L-glycero-D-manno-heptose → ADP + core oligosaccharide lipid A  (cytosol_0)
   Genes: unknown gene

308. O3 acetyl L serine thiosulfate 2 amino 2 carboxyethyltransferase reducing L cysteine forming (rxn05733_c0), EC 2.5.1.47, 2.5.1.49
   H2S2O3 + O-Acetyl-L-serine + trdrd → Acetate + H+ + Sulfite + L-Cysteine + trdox  (cytosol_0)
   Genes: kb|g.24951.CDS.1909 or kb|g.24951.CDS.1652

309. peptide-methionine:thioredoxin-disulfide S-oxidoreductase (rxn07438_c0), EC 1.8.4.12
   H2O + trdox + Peptide-L-methionine ⇌ trdrd + Peptide-L-methionine (R)-S-oxide  (cytosol_0)
   Genes: kb|g.24951.CDS.3831

310. AMP sulfite thioredoxin disulfide oxidoreductaseadenosine 5 phosphosulfate forming (rxn05256_c0), EC 1.8.4.10
   APS + trdrd → AMP + H+ + Sulfite + trdox  (cytosol_0)
   Genes: kb|g.24951.CDS.3828

311. hydrogen peroxide reductase (thioredoxin) (rxn09296_c0), EC 1.11.1.-
   H2O2 + trdrd → 2 H2O + trdox  (cytosol_0)
   Genes: kb|g.24951.CDS.4470 or kb|g.24951.CDS.4860 or kb|g.24951.CDS.41 or kb|g.24951.CDS.1324

312. biotin-carboxyl-carrier-protein:carbon-dioxide ligase (ADP-forming) (rxn06672_c0), EC 6.3.4.14
   ATP + H2CO3 + Holo-[carboxylase] ⇌ ADP + Phosphate + H+ + Carboxybiotin-carboxyl-carrier protein  (cytosol_0)
   Genes: (kb|g.24951.CDS.4074) and (kb|g.24951.CDS.4292)

313. Acetyl-CoA:carbon-dioxide ligase (ADP-forming) (rxn06673_c0), EC 6.4.1.2
   Acetyl-CoA + Carboxybiotin-carboxyl-carrier protein → Malonyl-CoA + Holo-[carboxylase]  (cytosol_0)
   Genes: (kb|g.24951.CDS.1900) and (kb|g.24951.CDS.1032)

314. NADH dehydrogenase (menaquinone-8 & 0 protons) (rxn08971_c0), EC 1.6.5.3
   NADH + H+ + Menaquinone 8 → NAD + Menaquinol 8  (cytosol_0)
   Genes: kb|g.24951.CDS.5011 or kb|g.24951.CDS.1228 or kb|g.24951.CDS.1992 or kb|g.24951.CDS.1616 or kb|g.24951.CDS.4857

315. fumarate reductase (rxn08527_c0), EC 1.3.99.1
   Fumarate + Menaquinol 8 ⇌ Succinate + Menaquinone 8  (cytosol_0)
   Genes: ((kb|g.24951.CDS.1845)) or ((kb|g.24951.CDS.1845) and (kb|g.24951.CDS.2480))

316. fumarate reductase (rxn08528_c0), EC 1.3.99.1
   Fumarate + 2-Demethylmenaquinol 8 ⇌ Succinate + 2-Demethylmenaquinone 8  (cytosol_0)
   Genes: ((kb|g.24951.CDS.1845)) or ((kb|g.24951.CDS.1845) and (kb|g.24951.CDS.2480))

317. quinone reductase (rxn08976_c0), EC 1.6.5.2, 1.6.5.3
   NADH + H+ + 2-Demethylmenaquinone 8 → NAD + 2-Demethylmenaquinol 8  (cytosol_0)
   Genes: kb|g.24951.CDS.1228 or kb|g.24951.CDS.5011 or kb|g.24951.CDS.1992 or kb|g.24951.CDS.1616 or kb|g.24951.CDS.4857

318. quinone reductase (rxn08979_c0), EC 1.6.5.2, 1.6.99.6
   NADPH + H+ + 2-Demethylmenaquinone 8 → NADP + 2-Demethylmenaquinol 8  (cytosol_0)
   Genes: (kb|g.24951.CDS.1354) and (kb|g.24951.CDS.3216) and (kb|g.24951.CDS.2774) and (kb|g.24951.CDS.2070 or kb|g.24951.CDS.2563 or kb|g.24951.CDS.274) and (kb|g.24951.CDS.1542 or kb|g.24951.CDS.3104)

319. S-adenosylmethione:2-demethylmenaquinone methyltransferase (rxn10094_c0)
   S-Adenosyl-L-methionine + 2-Demethylmenaquinone 8 → S-Adenosyl-homocysteine + H+ + Menaquinone 8  (cytosol_0)
   Genes: kb|g.24951.CDS.3365

320. dihydroorotic acid (menaquinone-8) (rxn08336_c0), EC 1.3.3.1
   S-Dihydroorotate + Menaquinone 8 → Orotate + Menaquinol 8  (cytosol_0)
   Genes: kb|g.24951.CDS.4669

321. NADPH Quinone Reductase (Menaquinone-8) (rxn08978_c0), EC 1.6.99.6
   NADPH + H+ + Menaquinone 8 → NADP + Menaquinol 8  (cytosol_0)
   Genes: (kb|g.24951.CDS.3216) and (kb|g.24951.CDS.1354) and (kb|g.24951.CDS.2774) and (kb|g.24951.CDS.2070 or kb|g.24951.CDS.2563 or kb|g.24951.CDS.274) and (kb|g.24951.CDS.1542 or kb|g.24951.CDS.3104)

322. L-Lactate dehydrogenase (menaquinone) (rxn08793_c0), EC 1.1.2.3
   L-Lactate + Menaquinone 8 → Pyruvate + Menaquinol 8  (cytosol_0)
   Genes: kb|g.24951.CDS.2056

323. Glycolate oxidase (rxn08656_c0)
   Glycolate + Menaquinone 8 → Glyoxalate + Menaquinol 8  (cytosol_0)
   Genes: (kb|g.24951.CDS.652) and (kb|g.24951.CDS.681)

324. Glycolate oxidase (rxn08657_c0)
   Glycolate + 2-Demethylmenaquinone 8 → Glyoxalate + 2-Demethylmenaquinol 8  (cytosol_0)
   Genes: (kb|g.24951.CDS.652) and (kb|g.24951.CDS.681)

325. glycogen synthase (ADPGlc) (rxn08615_c0), EC 2.4.1.21
   ADPglucose + glycogen(n-1) ⇌ ADP + Glycogen  (cytosol_0)
   Genes: kb|g.24951.CDS.1304 or kb|g.24951.CDS.3894

326. 1 4 alpha glucan branching enzyme (rxn05740_c0)
   Phosphate + Glycogen ⇌ Glucose-1-phosphate + glycogen(n-1)  (cytosol_0)
   Genes: kb|g.24951.CDS.1936 or kb|g.24951.CDS.4097 or kb|g.24951.CDS.3872 or kb|g.24951.CDS.5115